One subsystem of Model Exported from COBRA Toolbox (emilpaulitz/PCM), a genome-scale metabolic model of an organism or community that the file does not name: 22 reactions and 18 genes.

1. L-threonine ammonia-lyase (2-oxobutanoate-forming), EC 4.3.1.19
   L-Threonine -> Ammonia + 2-Oxobutanoate  (chloroplast)
   Genes: lcl_NC_044372.1_prot_XP_030493008.1_1786

2. pyruvate:2-oxobutanoate acetaldehydetransferase (decarboxylating), EC 2.2.1.6
   Pyruvate + 2 H+, proton + 2-Oxobutanoate -> CO2, carbon dioxide + (S)-2-Aceto-2-hydroxybutanoate  (chloroplast)
   Genes: LOC115708664 or lcl_NC_044372.1_prot_XP_030492509.1_819

3. (S)-2-Aceto-2-hydroxybutanoate:NADP+ oxidoreductase (isomerizing), EC 1.1.1.86
   (S)-2-Aceto-2-hydroxybutanoate <-> (R)-3-Hydroxy-3-methyl-2-oxopentanoate  (chloroplast)
   Genes: LOC115701054 or lcl_NC_044379.1_prot_XP_030484605.1_1844

4. (R)-2,3-Dihydroxy-3-methylpentanoate:NADP+ oxidoreductase (isomerizing), EC 1.1.1.86
   NADP+ + (R)-2,3-Dihydroxy-3-methylpentanoate <-> NADPH + H+, proton + (R)-3-Hydroxy-3-methyl-2-oxopentanoate  (chloroplast)
   Genes: LOC115701054 or lcl_NC_044379.1_prot_XP_030484605.1_1844

5. pyruvate:pyruvate acetaldehydetransferase (decarboxylating);, EC 2.2.1.6
   2 Pyruvate + H+, proton -> CO2, carbon dioxide + 2-Acetolactate  (chloroplast)
   Genes: LOC115708664 or lcl_NC_044372.1_prot_XP_030492509.1_819

6. (S)-2-Acetolactate pyruvate-lyase (carboxylating), EC 2.2.1.6
   ThPP, Thiamine pyrophosphate + 2-Acetolactate <-> Pyruvate + 2-(alpha-Hydroxyethyl)thiamine diphosphate  (chloroplast)
   Genes: LOC115708664 or lcl_NC_044372.1_prot_XP_030492509.1_819

7. AL synthase, EC 2.2.1.6, 1.2.4.1
   Pyruvate + ThPP, Thiamine pyrophosphate + H+, proton -> CO2, carbon dioxide + 2-(alpha-Hydroxyethyl)thiamine diphosphate  (chloroplast)
   Genes: LOC115696871 or LOC115708323 or LOC115708664 or LOC115712627 or lcl_NC_044372.1_prot_XP_030492509.1_819

8. (2R,3S)-3-methylmalate:NAD+ oxidoreductase, EC 1.1.1.85
   NADH + CO2, carbon dioxide + 2 H+, proton + 2-Oxobutanoate <-> NAD+ + D-erythro-3-Methylmalate  (chloroplast)
   Genes: LOC115722254 or lcl_NC_044376.1_prot_XP_030507274.1_2596

9. rxn05109, EC 2.3.3.21
   H2O, water + Pyruvate + [FA0705] CoA 2:0 [Acetyl coenzyme A] + H+, proton -> CoA + (R)-2-Methylmalate  (chloroplast)
   Genes: unknown gene
   Note: Evidence and GPR from Uniprot or BRENDA

10. (R)-2-methylmalate hydro-lyase (2-methylmaleate-forming), EC 4.2.1.35
   (R)-2-Methylmalate -> H2O, water + 2-Methylmaleate  (chloroplast)
   Genes: lcl_NC_044376.1_prot_XP_030507634.1_413
   Note: Evidence and GPR from Uniprot or BRENDA

11. acetyl-CoA:3-methyl-2-oxobutanoate C-acetyltransferase (thioester-hydrolysing, carboxymethyl-forming);, EC 2.3.3.13
   H2O, water + [FA0705] CoA 2:0 [Acetyl coenzyme A] + 3-Methyl-2-oxobutanoate -> CoA + H+, proton + alpha-Isopropylmalate  (chloroplast)
   Genes: LOC115722271 or lcl_NC_044376.1_prot_XP_030507294.1_1416

12. L-Isoleucine:2-oxoglutarate aminotransferase, EC 2.6.1.42
   alpha-Ketoglutarate, 2-Oxoglutarate + H+, proton + L-Isoleucine <-> Glutamate + (S)-3-Methyl-2-oxopentanoic acid  (chloroplast)
   Genes: LOC115712225

13. L-Leucine:2-oxoglutarate aminotransferase, EC 2.6.1.42
   alpha-Ketoglutarate, 2-Oxoglutarate + L-Leucine <-> Glutamate + 4-Methyl-2-oxopentanoate  (chloroplast)
   Genes: LOC115712225

14. L-Valine:2-oxoglutarate aminotransferase, EC 2.6.1.42
   alpha-Ketoglutarate, 2-Oxoglutarate + L-Valine <-> Glutamate + 3-Methyl-2-oxobutanoate  (chloroplast)
   Genes: LOC115712225

15. (R)-2,3-Dihydroxy-3-methylbutanoate hydro-lyase, EC 4.2.1.9
   (R)-2,3-dihydroxy-3-methylbutanoate <-> H2O, water + 3-Methyl-2-oxobutanoate  (chloroplast)
   Genes: LOC115722705 or lcl_NC_044376.1_prot_XP_030507844.1_282

16. 2-Isopropylmalate hydro-lyase, EC 4.2.1.33
   2 H+, proton + alpha-Isopropylmalate <-> H2O, water + 2-Isopropylmaleate  (chloroplast)
   Genes: At2g43090 and At4g13430

17. 3-Isopropylmalate hydro-lyase, EC 4.2.1.33
   2 H+, proton + (2R,3S)-3-Isopropylmalate <-> H2O, water + 2-Isopropylmaleate  (chloroplast)
   Genes: At2g43090 and At4g13430

18. 2-methylmaleate hydratase;, EC 4.2.1.35
   H2O, water + 2-Methylmaleate -> D-erythro-3-Methylmalate  (chloroplast)
   Genes: lcl_NC_044376.1_prot_XP_030507634.1_413
   Note: Evidence and GPR from Uniprot or BRENDA

19. (2R,3S)-3-isopropylmalate:NAD+ oxidoreductase, EC 1.1.1.85
   NAD+ + H+, proton + (2R,3S)-3-Isopropylmalate -> NADH + (2S)-2-Isopropyl-3-oxosuccinate  (chloroplast)
   Genes: LOC115722254 or lcl_NC_044376.1_prot_XP_030507274.1_2596

20. 2-Oxo-4-methyl-3-carboxypentanoate decarboxylation, EC 1.1.1.85
   (2S)-2-Isopropyl-3-oxosuccinate -> CO2, carbon dioxide + H+, proton + 4-Methyl-2-oxopentanoate  (chloroplast)
   Genes: LOC115722254 or lcl_NC_044376.1_prot_XP_030507274.1_2596

21. (R)-2,3-Dihydroxy-3-methylbutanoate:NADP+ oxidoreductase (isomerizing), EC 1.1.1.86
   NADP+ + (R)-2,3-dihydroxy-3-methylbutanoate <-> NADPH + H+, proton + 3-Hydroxy-3-methyl-2-oxobutanoic acid  (chloroplast)
   Genes: LOC115701054 or lcl_NC_044379.1_prot_XP_030484605.1_1844

22. (R)-2,3-Dihydroxy-3-methylpentanoate hydro-lyase, EC 4.2.1.9
   (R)-2,3-Dihydroxy-3-methylpentanoate -> H2O, water + (S)-3-Methyl-2-oxopentanoic acid  (chloroplast)
   Genes: LOC115722705 or lcl_NC_044376.1_prot_XP_030507844.1_282

Subsystem: Valine, leucine and isoleucine biosynthesis